Membrane Lipid Metabolism in Campylobacter upsaliensis DSM 5365
Subsystem of EMBL GEMs Campylobacter upsaliensis DSM 5365, a genome-scale metabolic model of Campylobacter upsaliensis DSM 5365. It holds 29 reactions and 11 genes.
The model file names no subsystems; reactions are grouped by the subsystem or pathway that their identifiers have in BiGG, VMH, KEGG or MetaCyc, so a group may be only a fragment of its pathway.

1. Acyl-CoA dehydrogenase (dodecanoyl-CoA) (ACOAD5f), EC 1.3.99.3
   Dodecanoyl-CoA (n-C12:0CoA) + Flavin adenine dinucleotide oxidized -> Trans-Dodec-2-enoyl-CoA + Flavin adenine dinucleotide reduced  (cytosol)

2. 3-hydroxyacyl-CoA dehydratase (3-hydroxydodecanoyl-CoA) (ECOAH5), EC 4.2.1.74
   (S)-3-Hydroxydodecanoyl-CoA <-> Trans-Dodec-2-enoyl-CoA + H2O  (cytosol)

3. 3-cis-2-trans-enoyl-CoA isomerase (CTECOAI6), EC 5.3.3.8
   Tetradecenoyl-CoA (n-C14:1CoA) <-> Trans-Tetradec-2-enoyl-CoA  (cytosol)
   Genes: WP_027304789.1

4. 3-cis-2-trans-enoyl-CoA isomerase (CTECOAI7), EC 5.3.3.8
   Hexadecenoyl-CoA (n-C16:1CoA) <-> Trans-Hexadec-2-enoyl-CoA  (cytosol)
   Genes: WP_027304789.1

5. 3-hydroxyacyl-CoA dehydratase (3-hydroxyhexadecanoyl-CoA) (ECOAH7), EC 4.2.1.74
   (S)-3-Hydroxyhexadecanoyl-CoA <-> H2O + Trans-Hexadec-2-enoyl-CoA  (cytosol)

6. 3-cis-2-trans-enoyl-CoA isomerase (CTECOAI8), EC 5.3.3.8
   Octadecenoyl-CoA (n-C18:1CoA) <-> Trans-Octadec-2-enoyl-CoA  (cytosol)
   Genes: WP_027304789.1

7. 3-hydroxyacyl-CoA dehydratase (3-hydroxyoctadecanoyl-CoA) (ECOAH8), EC 4.2.1.134
   (S)-3-Hydroxyoctadecanoyl-CoA <-> H2O + Trans-Octadec-2-enoyl-CoA  (cytosol)

8. 3-hydroxyacyl-CoA dehydrogenase (3-oxododecanoyl-CoA) (HACD5i), EC 1.1.1.35
   (S)-3-Hydroxydodecanoyl-CoA + Nicotinamide adenine dinucleotide -> 3-Oxododecanoyl-CoA + H+ + Nicotinamide adenine dinucleotide - reduced  (cytosol)
   Genes: WP_027304789.1

9. 3-hydroxyacyl-CoA dehydrogenase (3-oxohexadecanoyl-CoA) (HACD7i), EC 1.1.1.35
   (S)-3-Hydroxyhexadecanoyl-CoA + Nicotinamide adenine dinucleotide -> 3-Oxohexadecanoyl-CoA + H+ + Nicotinamide adenine dinucleotide - reduced  (cytosol)
   Genes: WP_027304789.1

10. Acetyl-CoA C-acyltransferase (tetradecanoyl-CoA) (r) (ACACT7r), EC 2.3.1.9
   Acetyl-CoA + Tetradecanoyl-CoA (n-C14:0CoA) <-> 3-Oxohexadecanoyl-CoA + Coenzyme A  (cytosol)

11. 3-hydroxyacyl-CoA dehydrogenase (3-oxooctadecanoyl-CoA) (HACD8i), EC 1.1.1.35
   (S)-3-Hydroxyoctadecanoyl-CoA + Nicotinamide adenine dinucleotide -> 3-Oxooctadecanoyl-CoA + H+ + Nicotinamide adenine dinucleotide - reduced  (cytosol)
   Genes: WP_027304789.1

12. Acetyl-CoA acyltransferase (hexadecanoyl-CoA), (r) (ACACT8r)
   3-Oxooctadecanoyl-CoA + Coenzyme A <-> Acetyl-CoA + Palmitoyl-CoA (n-C16:0CoA)  (cytosol)

13. Acetyl-CoA carboxylase (ACCOAC), EC 6.4.1.2
   Acetyl-CoA + ATP + Bicarbonate -> ADP + H+ + Malonyl-CoA + Phosphate  (cytosol)
   Genes: WP_027303763.1 and WP_027303865.1 and WP_027303866.1 and WP_027304677.1

14. Malonyl-CoA-ACP transacylase (MCOATA), EC 2.3.1.86
   Acyl carrier protein + Malonyl-CoA <-> Coenzyme A + Malonyl-[acyl-carrier protein]  (cytosol)
   Genes: WP_027304221.1

15. Fatty acid biosynthesis (n-C12:0) (C120SN)
   Acetoacetyl-ACP + 14 H+ + 4 Malonyl-[acyl-carrier protein] + 10 Nicotinamide adenine dinucleotide phosphate - reduced -> 4 Acyl carrier protein + 4 CO2 + Dodecanoyl-ACP (n-C12:0ACP) + 5 H2O + 10 Nicotinamide adenine dinucleotide phosphate  (cytosol)

16. Acetyl-CoA ACP transacylase (ACOATA), EC 2.3.1.86
   Acyl carrier protein + Acetyl-CoA <-> Acetyl-ACP + Coenzyme A  (cytosol)
   Genes: WP_027303505.1

17. Beta-ketoacyl-ACP synthase (KAS14), EC 2.3.1.86
   Acetyl-ACP + H+ + Malonyl-[acyl-carrier protein] -> Acyl carrier protein + Acetoacetyl-ACP + CO2  (cytosol)
   Genes: WP_027303764.1

18. Fatty acid biosynthesis (n-C14:0) (C140SN)
   Acetoacetyl-ACP + 17 H+ + 5 Malonyl-[acyl-carrier protein] + 12 Nicotinamide adenine dinucleotide phosphate - reduced -> 5 Acyl carrier protein + 5 CO2 + 6 H2O + Myristoyl-ACP (n-C14:0ACP) + 12 Nicotinamide adenine dinucleotide phosphate  (cytosol)
   Genes: WP_027303764.1 and WP_027303816.1 and WP_027304474.1 and WP_027304509.1

19. Fatty acid biosynthesis (n-C16:0) (C160SN)
   Acetoacetyl-ACP + 20 H+ + 6 Malonyl-[acyl-carrier protein] + 14 Nicotinamide adenine dinucleotide phosphate - reduced -> 6 Acyl carrier protein + 6 CO2 + 7 H2O + 14 Nicotinamide adenine dinucleotide phosphate + Palmitoyl-ACP (n-C16:0ACP)  (cytosol)
   Genes: WP_027303764.1 and WP_027303816.1 and WP_027304474.1 and WP_027304509.1

20. Fatty acid biosynthesis (n-C18:1) (C181SN)
   Acetoacetyl-ACP + 22 H+ + 7 Malonyl-[acyl-carrier protein] + 15 Nicotinamide adenine dinucleotide phosphate - reduced -> 7 Acyl carrier protein + 7 CO2 + 8 H2O + 15 Nicotinamide adenine dinucleotide phosphate + Cis-octadec-11-enoyl-[acyl-carrier protein] (n-C18:1)  (cytosol)
   Genes: WP_027303764.1 and WP_027303816.1 and WP_027304474.1 and WP_027304509.1

21. Beta-ketoacyl-ACP synthase (2) (KAS15), EC 2.3.1.180
   Acetyl-CoA + H+ + Malonyl-[acyl-carrier protein] -> Acetoacetyl-ACP + CO2 + Coenzyme A  (cytosol)
   Genes: WP_027303505.1

22. 3-hydroxyacyl-CoA dehydrogenase (acetoacetyl-CoA) (HACD1), EC 1.1.1.35
   Acetoacetyl-CoA + H+ + Nicotinamide adenine dinucleotide - reduced <-> (S)-3-Hydroxybutanoyl-CoA + Nicotinamide adenine dinucleotide  (cytosol)

23. 3-hydroxyacyl-CoA dehydrogenase (acetoacetyl-CoA) (HACD1i), EC 1.1.1.35
   (S)-3-Hydroxybutanoyl-CoA + Nicotinamide adenine dinucleotide -> Acetoacetyl-CoA + H+ + Nicotinamide adenine dinucleotide - reduced  (cytosol)
   Genes: WP_027304789.1

24. 3-hydroxyacyl-CoA dehydrogenase (3-oxooctanoyl-CoA) (HACD3), EC 1.1.1.35
   3-Oxooctanoyl-CoA + H+ + Nicotinamide adenine dinucleotide - reduced <-> (S)-3-Hydroxyoctanoyl-CoA + Nicotinamide adenine dinucleotide  (cytosol)

25. 3-hydroxyacyl-CoA dehydrogenase (3-oxooctanoyl-CoA) (HACD3i), EC 1.1.1.35
   (S)-3-Hydroxyoctanoyl-CoA + Nicotinamide adenine dinucleotide -> 3-Oxooctanoyl-CoA + H+ + Nicotinamide adenine dinucleotide - reduced  (cytosol)
   Genes: WP_027304789.1

26. 3-hydroxyacyl-CoA dehydrogenase (3-oxodecanoyl-CoA) (HACD4), EC 1.1.1.35
   3-Oxodecanoyl-CoA + H+ + Nicotinamide adenine dinucleotide - reduced <-> (S)-3-Hydroxydecanoyl-CoA + Nicotinamide adenine dinucleotide  (cytosol)

27. 3-hydroxyacyl-CoA dehydrogenase (3-oxodecanoyl-CoA) (HACD4i), EC 1.1.1.35
   (S)-3-Hydroxydecanoyl-CoA + Nicotinamide adenine dinucleotide -> 3-Oxodecanoyl-CoA + H+ + Nicotinamide adenine dinucleotide - reduced  (cytosol)
   Genes: WP_027304789.1

28. 3-hydroxyacyl-CoA dehydrogenase (3-oxotetradecanoyl-CoA) (HACD6), EC 1.1.1.35
   3-Oxotetradecanoyl-CoA + H+ + Nicotinamide adenine dinucleotide - reduced <-> (S)-3-Hydroxytetradecanoyl-CoA + Nicotinamide adenine dinucleotide  (cytosol)

29. 3-hydroxyacyl-CoA dehydrogenase (3-oxotetradecanoyl-CoA) (HACD6i), EC 1.1.1.35
   (S)-3-Hydroxytetradecanoyl-CoA + Nicotinamide adenine dinucleotide -> 3-Oxotetradecanoyl-CoA + H+ + Nicotinamide adenine dinucleotide - reduced  (cytosol)
   Genes: WP_027304789.1